Valine, leucine and isoleucine biosynthesis in Yarrowia lipolytica
Subsystem of v4.1.2 (Halion1/dFBA-Y.lipo), a genome-scale metabolic model of Yarrowia lipolytica. It holds 22 reactions and 11 genes.

reaction | equation | compartment | EC | gene rule | PMID
2-oxo-4-methyl-3-carboxypentanoate decarboxylation | (2S)-2-isopropyl-3-oxosuccinate + H+ -> 4-methyl-2-oxopentanoate + CO2 | mitochondrion | 2.6.1.42 | YALI0D01265g | -
leucine transaminase | 2-oxoglutarate + L-leucine <-> 4-methyl-2-oxopentanoate + L-glutamate | mitochondrion | 2.6.1.42 | YALI0D01265g | 8798704
isoleucine transaminase | 2-oxoglutarate + L-isoleucine <-> (S)-3-methyl-2-oxopentanoate + L-glutamate | mitochondrion | 2.6.1.42 | YALI0D01265g | 8798704
valine transaminase, mitochondiral | 2-oxoglutarate + L-valine <-> 3-methyl-2-oxobutanoate + L-glutamate | mitochondrion | 2.6.1.42 | YALI0D01265g | 9748245
2-isopropylmalate synthase | 3-methyl-2-oxobutanoate + acetyl-CoA + H2O -> CoA + H+ + 2-isopropylmalate | mitochondrion | 2.3.3.13 | YALI0B07447g | 6090272
3-isopropylmalate dehydratase | (2R,3S)-3-isopropylmalate <-> 2-isopropylmaleic acid + H2O | cytoplasm | 4.2.1.33 | YALI0B01364g | 3071717
2-isopropylmalate hydratase | 2-isopropylmaleic acid + H2O <-> 2-isopropylmalate | cytoplasm | 4.2.1.33 | YALI0B01364g | 3071717
3-isopropylmalate dehydrogenase | (2R,3S)-3-isopropylmalate + NAD -> (2S)-2-isopropyl-3-oxosuccinate + H+ + NADH | cytoplasm | 1.1.1.85 | YALI0C00407g | 6297759
2-oxo-4-methyl-3-carboxypentanoate decarboxylation | (2S)-2-isopropyl-3-oxosuccinate + H+ -> 4-methyl-2-oxopentanoate + CO2 | cytoplasm | 2.6.1.42 | YALI0F19910g | -
leucine transaminase | 2-oxoglutarate + L-leucine <-> 4-methyl-2-oxopentanoate + L-glutamate | cytoplasm | 2.6.1.42 | YALI0F19910g | 9748245
isoleucine transaminase | 2-oxoglutarate + L-isoleucine <-> (S)-3-methyl-2-oxopentanoate + L-glutamate | cytoplasm | 2.6.1.42 | YALI0F19910g | 8798704
valine transaminase | 2-oxoglutarate + L-valine <-> 3-methyl-2-oxobutanoate + L-glutamate | cytoplasm | 2.6.1.42 | YALI0F19910g | 9748245
2-isopropylmalate synthase | 3-methyl-2-oxobutanoate + acetyl-CoA + H2O -> 2-isopropylmalate + CoA + H+ | cytoplasm | 2.3.3.13 | YALI0B07447g | 6090272
acetolactate synthase | H+ + 2 pyruvate -> 2-acetyllactic acid + CO2 | mitochondrion | 2.2.1.6 | YALI0C00253g or (YALI0C09636g and YALI0C00253g) | 8972574
acetohydroxy acid isomeroreductase | 2-acetyllactic acid + H+ + NADPH -> (R)-2,3-dihydroxy-3-methylbutanoate + NADP(+) | mitochondrion | 1.1.1.86 | YALI0D03135g | 8972574
dihydroxy-acid dehydratase (2,3-dihydroxy-3-methylbutanoate) | (R)-2,3-dihydroxy-3-methylbutanoate -> 3-methyl-2-oxobutanoate + H2O | mitochondrion | 4.2.1.9 | YALI0C23408g | 14576278
L-serine deaminase | L-serine -> ammonium + pyruvate | cytoplasm | 4.3.1.17, 4.3.1.19 | YALI0E10307g | 2194168
L-threonine deaminase | L-threonine -> 2-oxobutanoate + ammonium | cytoplasm | 4.3.1.17, 4.3.1.19 | YALI0E10307g | 1628804
L-threonine deaminase | L-threonine -> 2-oxobutanoate + ammonium | mitochondrion | 4.3.1.19 | YALI0D02497g | 3289762
2-aceto-2-hydroxybutanoate synthase | 2-oxobutanoate + H+ + pyruvate -> (S)-2-acetyl-2-hydroxybutanoate + CO2 | mitochondrion | 2.2.1.6 | YALI0C00253g or (YALI0C09636g and YALI0C00253g) | 8972574
ketol-acid reductoisomerase (2-aceto-2-hydroxybutanoate) | (S)-2-acetyl-2-hydroxybutanoate + H+ + NADPH -> (2R,3R)-2,3-dihydroxy-3-methylpentanoate + NADP(+) | mitochondrion | 1.1.1.86 | YALI0D03135g | 3027658
dihydroxy-acid dehydratase (2,3-dihydroxy-3-methylpentanoate) | (2R,3R)-2,3-dihydroxy-3-methylpentanoate -> (S)-3-methyl-2-oxopentanoate + H2O | mitochondrion | 4.2.1.9 | YALI0C23408g | 14576278